Path2Models BMID000000140448: Phenylalanine, tyrosine and tryptophan biosynthesis
Organism: Coriobacterium glomerans (strain ATCC 49209 / DSM 20642 / JCM 10262 / PW2)
15 reactions and 7 genes.
The model assigns no subsystems; reactions are grouped by the KEGG pathway of their KEGG reaction, so a group may be only a fragment of its pathway. Arrows are two-way because the pipeline did not curate directions.

1. L-tyrosine:2-oxoglutarate aminotransferase, EC 2.6.1.1, 2.6.1.5, 2.6.1.57, 2.6.1.9
   2-oxoglutarate + L-tyrosine zwitterion <=> 3-(4-hydroxyphenyl)pyruvate + L-glutamate  (intracellular)
   Genes: Corgl_0545
   KEGG R00734

2. L-Tyrosine:oxygen oxidoreductase (deaminating), EC 1.4.3.2
   H(+) + H2O + dioxygen + L-tyrosine zwitterion <=> H(+) + NH4(+) + 3-(4-hydroxyphenyl)pyruvate + hydrogen peroxide  (intracellular)
   Genes: Corgl_0545
   KEGG R00729

3. L-tyrosine:pyruvate aminotransferase, EC 2.6.1.58
   pyruvate + L-tyrosine zwitterion <=> 3-(4-hydroxyphenyl)pyruvate + L-alanine zwitterion  (intracellular)
   Genes: Corgl_0545
   KEGG R09254

4. L-phenylalanine:pyruvate aminotransferase, EC 2.6.1.58
   pyruvate + L-phenylalanine <=> keto-phenylpyruvate + L-alanine zwitterion  (intracellular)
   Genes: Corgl_0545
   KEGG R00692

5. L-Phenylalanine:2-oxoglutarate aminotransferase, EC 2.6.1.1, 2.6.1.24, 2.6.1.42, 2.6.1.5, 2.6.1.57, 2.6.1.58, 2.6.1.60, 2.6.1.7, 2.6.1.9
   2-oxoglutarate + L-phenylalanine <=> keto-phenylpyruvate + L-glutamate  (intracellular)
   Genes: Corgl_0545 or MetaCyc_GH6A_558_MONOMER
   KEGG R00694

6. L-phenylalanine:NAD+ oxidoreductase (deaminating), EC 1.4.1.20, 1.4.1.9
   H2O + NAD(+) + L-phenylalanine <=> H(+) + NADH(2-) + NH4(+) + keto-phenylpyruvate  (intracellular)
   Genes: Corgl_0545
   KEGG R00688

7. L-Phenylalanine:oxygen oxidoreductase (deaminating), EC 1.4.3.2
   H2O + dioxygen + L-phenylalanine <=> NH4(+) + keto-phenylpyruvate + hydrogen peroxide  (intracellular)
   Genes: Corgl_0545
   KEGG R00689

8. ATP:shikimate 3-phosphotransferase, EC 2.7.1.71
   H(+) + 3-phosphoshikimate + ADP <=> ATP + shikimate  (intracellular)
   Genes: Corgl_0998 or MetaCyc_GH6A_1026_MONOMER
   KEGG R02412

9. Shikimate:NADP+ 3-oxidoreductase, EC 1.1.1.25, 1.1.1.282
   H(+) + NADPH + 3-Dehydroshikimate <=> NADP(+) + shikimate  (intracellular)
   Genes: MetaCyc_GH6A_1026_MONOMER
   KEGG R02413

10. Chorismate pyruvatemutase, EC 5.4.99.5
   chorismate(2-) <=> prephenate  (intracellular)
   KEGG R01715

11. Phosphoenolpyruvate:D-erythrose-4-phosphate C-(1-carboxyvinyl)transferase (phosphate hydrolysing, 2-carboxy-2-oxoethyl-forming), EC 2.5.1.54, 4.1.2.15
   H2O + D-erythrose 4-phosphate(2-) + phosphoenolpyruvate <=> 7-phospho-2-dehydro-3-deoxy-D-arabino-heptonate + phosphate  (intracellular)
   KEGG R01826

12. 2-Dehydro-3-deoxy-D-arabino-heptonate 7-phosphate phosphate-lyase (cyclyzing), EC 4.2.3.4, 4.6.1.3
   (-)-3-dehydroquinate + phosphate <=> 7-phospho-2-dehydro-3-deoxy-D-arabino-heptonate  (intracellular)
   Genes: Corgl_0997 or MetaCyc_GH6A_1025_MONOMER
   KEGG R03083

13. 3-Dehydroquinate hydro-lyase, EC 4.2.1.10
   H2O + 3-Dehydroshikimate <=> (-)-3-dehydroquinate  (intracellular)
   KEGG R03084

14. Phosphoenolpyruvate:3-phosphoshikimate 5-O-(1-carboxyvinyl)-transferase, EC 2.5.1.19
   3-phosphoshikimate + phosphoenolpyruvate <=> 5-O-(1-carboxylatovinyl)-3-phosphonatoshikimate + phosphate  (intracellular)
   Genes: MetaCyc_GH6A_197_MONOMER
   KEGG R03460

15. 5-O-(1-Carboxyvinyl)-3-phosphoshikimate phosphate-lyase (chorismate-forming), EC 4.2.3.5
   chorismate(2-) + phosphate <=> 5-O-(1-carboxylatovinyl)-3-phosphonatoshikimate  (intracellular)
   KEGG R01714